Cardiolipin Biosynthesis CL(16:0/16:1(9Z)/16:1(9Z)/20:0) (PW012543)

Organism: Saccharomyces cerevisiae S288C
Source: YMDB

Reactions of these enzymes among the pathway's metabolites
1. PA(16:0/16:1(9Z)) + Hydrogen Ion + Cytidine triphosphate => Pyrophosphate + CDP-DG(16:0/16:1(9Z)); enzyme: Phosphatidate cytidylyltransferase (CDS1), Phosphatidate cytidylyltransferase, mitochondrial (TAM41)
2. CDP-DG(16:0/16:1(9Z)) + Glycerol 3-phosphate => PGP(16:0/16:1(9Z)) + Hydrogen Ion + Cytidine monophosphate; enzyme: CDP-diacylglycerol--glycerol-3-phosphate 3-phosphatidyltransferase (PGS1)
3. PGP(16:0/16:1(9Z)) + Water => Phosphate + PG(16:0/16:1(9Z)); enzyme: Phosphatidylglycerophosphatase GEP4, mitochondrial (GEP4)
4. PG(16:0/16:1(9Z)) + CDP-DG(16:1(9Z)/20:0) => Cytidine monophosphate + Hydrogen Ion + CL(16:0/16:1(9Z)/16:1(9Z)/20:0); enzyme: Cardiolipin synthase (CRD1)
5. CL(16:0/16:1(9Z)/16:1(9Z)/20:0) => 1-MLCL(0:0/16:0/16:0/16:0); enzyme: Cld1p (N1P9W4)
6. 2-MLCL(16:0/16:0/16:0/0:0) => CL(16:0/16:1(9Z)/16:1(9Z)/20:0); enzyme: Taz1p (N1NWI7)

Proteins
Probable 1-acyl-sn-glycerol-3-phosphate acyltransferase (SLC1, YDL052C, P33333); Glycerol-3-phosphate O-acyltransferase 1 (GPT1, YBL011W, P32784); Glycerol-3-phosphate O-acyltransferase 2 (GPT2, YKR067W, P36148); Lysophospholipid acyltransferase (ALE1, YOR175C, Q08548); CDP-diacylglycerol--glycerol-3-phosphate 3-phosphatidyltransferase (PGS1, YCL004W, P25578); Phosphatidate cytidylyltransferase (CDS1, YBR029C, P38221); Cardiolipin synthase (CRD1, YDL142C, Q07560); Lipase 5 (TGL5, YOR081C, Q12043); Lipase 4 (TGL4, YKR089C, P36165); Phosphatidylglycerophosphatase GEP4, mitochondrial (GEP4, YHR100C, P38812); Taz1p (N1NWI7); Cld1p (N1P9W4); Mitochondrial distribution and morphology protein 35 (MDM35, YKL053C-A, O60200); Mitochondrial distribution and morphology protein 10 (MDM10, YAL010C, P18409); Maintenance of mitochondrial morphology protein 1 (MMM1, YLL006W, P41800); Mitochondrial distribution and morphology protein 34 (MDM34, YGL219C, P53083); Phosphatidate cytidylyltransferase, mitochondrial (TAM41, YGR046W, P53230); Protein UPS1, mitochondrial (UPS1, YLR193C, Q05776); Lysophosphatidic acid:oleoyl-CoA acyltransferase 1 (LOA1, YPR139C, Q06508); Mitochondrial distribution and morphology protein 12 (MDM12, YOL009C, Q92328)

Metabolites
Coenzyme A; Glycerol 3-phosphate; Pyrophosphate; LPA(16:0/0:0); Cytidine triphosphate; Palmityl-CoA; Dihydroxyacetone phosphate; Cytidine monophosphate; NADPH; NADP; hexadec-2-enoyl-CoA; palmitoyl-CoA; hydron; water; phosphate; PA(16:0/16:1(9Z)); PG(16:0/16:1(9Z)); CL(16:0/16:1(9Z)/16:1(9Z)/20:0); 1-MLCL(0:0/16:0/16:0/16:0); 2-MLCL(16:0/16:0/16:0/0:0); CDP-DG(16:0/16:1(9Z)); CDP-DG(16:1(9Z)/20:0); PGP(16:0/16:1(9Z)); Glycerone phosphate